Nucleotide sugar metabolism in Staphylococcus epidermidis NIH08001
Subsystem of AGORA2 Staphylococcus epidermidis NIH08001, a genome-scale metabolic model of Staphylococcus epidermidis NIH08001, version 2.01. It holds 5 reactions and 8 genes.

- CDP-3,6-dideoxy-D-glucose <=> CDP-3,6-dideoxy-D-mannose in the cytosol. CDP-3,6-dideoxy-D-glucose 2-epimerase, encoded by HMPREF1390_RS00900 or WP_002457123.1.
- ADP + D-Glucose 1-phosphate + proton <=> ADP alpha-D-glucoside(2-) + hydrogenphosphate in the cytosol. ADP:glucose-1-phosphate adenylyltransferase, encoded by sat.
- dTTP + D-Glucose 1-phosphate + proton => dTDP-glucose(2-) + Diphosphate in the cytosol. Glucose-1-Phosphate Thymidylyltransferase (EC 2.7.7.24), encoded by HMPREF1390_RS00475.
- ADP + proton + alpha-D-Ribose 5-phosphate <=> ADPribose + hydrogenphosphate in the cytosol. ADP:D-ribose-5-phosphate adenylyltransferase, encoded by HMPREF1390_RS06590 or tagD.
- ATP + alpha-D-Ribose 5-phosphate <=> ADP + proton + D-Ribose 1,5-bisphosphate in the cytosol. ATP:D-ribose-5-phosphate 1-phosphotransferase, encoded by HMPREF1390_RS00940 or EQW00_RS04115.